Purine synthesis in Staphylococcus aureus M1463
Subsystem of AGORA2 Staphylococcus aureus M1463, a genome-scale metabolic model of Staphylococcus aureus M1463, version 2.01. It holds 11 reactions and 12 genes.

- N6-(1,2-Dicarboxyethyl)-AMP <=> AMP + Fumarate in the cytosol. adenylsuccinate lyase (EC 4.3.2.2), encoded by U9A_RS12570.
- (S)-2-[5-Amino-1-(5-phospho-D-ribosyl)imidazole-4-carboxamido]succinate <=> 5-Amino-1-(5-Phospho-D-ribosyl)imidazole-4-carboxamide + Fumarate in the cytosol. adenylosuccinate lyase (EC 4.3.2.2), encoded by U9A_RS12570.
- 10-Formyltetrahydrofolate + 5-Amino-1-(5-Phospho-D-ribosyl)imidazole-4-carboxamide <=> 5-Formamido-1-(5-phospho-D-ribosyl)imidazole-4-carboxamide + 5,6,7,8-Tetrahydrofolate in the cytosol. Phosphoribosylaminoimidazolecarboxamide Formyltransferase (EC 2.1.2.3), encoded by 1158496.3.763_12.peg.
- H2O + IMP <=> 5-Formamido-1-(5-phospho-D-ribosyl)imidazole-4-carboxamide in the cytosol. IMP Cyclohydrolase (EC 2.1.2.3, 3.5.4.10), encoded by 1158496.3.763_12.peg.
- L-glutamine + H2O + 5-Phospho-alpha-D-ribose 1-diphosphate => L-glutamate + Diphosphate + 5-Phospho-beta-D-ribosylamine in the cytosol. Glutamine Phosphoribosyldiphosphate Amidotransferase (EC 2.4.2.14), encoded by 1158496.3.760.peg.
- ATP + Glycine + 5-Phospho-beta-D-ribosylamine => ADP + N1-(5-Phospho-D-ribosyl)glycinamide + H+ + phosphate in the cytosol. phosphoribosylglycinamide synthetase (EC 6.3.4.13), encoded by 1158496.3.764.peg.
- 10-Formyltetrahydrofolate + N1-(5-Phospho-D-ribosyl)glycinamide => N2-Formyl-N1-(5-phospho-D-ribosyl)glycinamide + H+ + 5,6,7,8-Tetrahydrofolate in the cytosol. phosphoribosylglycinamide formyltransferase, irreversible (EC 2.1.2.2), encoded by 1158496.3.762_3.peg.
- ATP + N2-Formyl-N1-(5-phospho-D-ribosyl)glycinamide + L-glutamine + H2O => ADP + 2-(Formamido)-N1-(5-phospho-D-ribosyl)acetamidine + L-glutamate + H+ + phosphate in the cytosol. Phosphoribosylformylglycinamidine Synthase (EC 6.3.5.3), encoded by 1158496.3.757_7.peg or 1158496.3.758_6.peg or 1158496.3.759_5.peg.
- ATP + 2-(Formamido)-N1-(5-phospho-D-ribosyl)acetamidine => ADP + 5-amino-1-(5-phospho-D-ribosyl)imidazole + 2 H+ + phosphate in the cytosol. phosphoribosylaminoimidazole synthase (EC 6.3.3.1), encoded by 1158496.3.761_8.peg.
- 5-amino-1-(5-phospho-D-ribosyl)imidazole + ATP + Bicarbonate => 5-amino-1-(5-phospho-D-ribosyl)imidazole-4-carboxylate + ADP + H+ + phosphate in the cytosol. Phosphoribosylaminoimidazole carboxylase (EC 4.1.1.21), encoded by 1158496.3.754_22.peg or 1158496.3.755_15.peg.
- 5-amino-1-(5-phospho-D-ribosyl)imidazole-4-carboxylate + L-aspartate + ATP => (S)-2-[5-Amino-1-(5-phospho-D-ribosyl)imidazole-4-carboxamido]succinate + ADP + H+ + phosphate in the cytosol. phosphoribosylaminoimidazolesuccinocarboxamide synthase (EC 6.3.2.6), encoded by 1158496.3.756_10.peg.

Genes: U9A_RS12570, 1158496.3.763_12.peg, 1158496.3.754_22.peg, 1158496.3.755_15.peg, 1158496.3.762_3.peg, 1158496.3.760.peg, 1158496.3.764.peg, 1158496.3.761_8.peg, 1158496.3.756_10.peg, 1158496.3.757_7.peg, 1158496.3.758_6.peg, 1158496.3.759_5.peg